Cofactor and Prosthetic Group Biosynthesis in Saccharomyces cerevisiae S288C
Subsystem of cerevisiaeMod1 (notblank/Sacaromises-B-and-C), a genome-scale metabolic model of Saccharomyces cerevisiae S288C. It holds 63 reactions and 50 genes.
The model file names no subsystems; reactions are grouped by the subsystem or pathway that their identifiers have in BiGG, VMH, KEGG or MetaCyc, so a group may be only a fragment of its pathway.

reaction | equation | compartment | EC | gene rule | PMID
ADCS: 4-amino-4-deoxychorismate synthase | Chorismate + L-Glutamine -> 4-amino-4-deoxychorismate + L-Glutamate | cytosol | 2.6.1.85 | ABZ1 | -
ADCL: 4-aminobenzoate synthase | 4-amino-4-deoxychorismate -> 4-Aminobenzoate + H+ + Pyruvate | cytosol | 4.1.3.38 | ABZ2 | -
DHFS: Dihydrofolate synthase | ATP + Dihydropteroate + L-Glutamate -> ADP + 7,8-Dihydrofolate + H+ + Phosphate | cytosol | 6.3.2.12, 6.3.2.17 | - | -
DHFR: Dihydrofolate reductase | 7,8-Dihydrofolate + H+ + NADPH -> NADP+ + 5,6,7,8-Tetrahydrofolate | cytosol | 1.5.1.3 | DFR1 | -
GLUCYS: Gamma-glutamylcysteine synthetase | ATP + L-Cysteine + L-Glutamate -> ADP + Gamma-L-Glutamyl-L-cysteine + H+ + Phosphate | cytosol | 6.3.2.2 | GSH1 | -
GTHS: Glutathione synthetase | ATP + Gamma-L-Glutamyl-L-cysteine + Glycine -> ADP + Reduced glutathione + H+ + Phosphate | cytosol | 6.3.2.3 | GSH2 | -
SFGTHi: S-Formylglutathione hydralase | S-Formylglutathione + H2O <-> Formate + Reduced glutathione + H+ | cytosol | 3.1.2.12 | YJL068C | -
GLUTRS: Glutamyl-tRNA synthetase | ATP + L-Glutamate + TRNA (Glu) -> AMP + L-Glutamyl-tRNA(Glu) + Diphosphate | cytosol | 6.1.1, 6.1.1.17, 6.1.1.24 | GUS1 | -
OHPBAT: O-Phospho-4-hydroxy-L-threonine:2-oxoglutarate aminotransferase | L-Glutamate + 2-Oxo-3-hydroxy-4-phosphobutanoate <-> 2-Oxoglutarate + O-Phospho-4-hydroxy-L-threonine | cytosol | 2.6.1.52 | SER1 | -
4HTHRS: 4-Hydroxy-L-threonine synthase | H2O + O-Phospho-4-hydroxy-L-threonine -> 4-Hydroxy-L-threonine + Phosphate | cytosol | 4.2.3, 4.2.3.1 | THR4 | -
AMAOTr: Adenosylmethionine-8-amino-7-oxononanoate transaminase | 8-Amino-7-oxononanoate + S-Adenosyl-L-methionine <-> S-Adenosyl-4-methylthio-2-oxobutanoate + 7,8-Diaminononanoate | cytosol | 2.6.1.62 | BIO3 | -
DBTS: Dethiobiotin synthase | ATP + CO2 + 7,8-Diaminononanoate <-> ADP + Dethiobiotin + 3 H+ + Phosphate | cytosol | 6.3.3.3 | BIO4 | -
CHRPL: Chorismate pyruvate lyase | Chorismate -> 4-Hydroxybenzoate + Pyruvate | cytosol | 4.1.3.40 | - | -
DB4PS: 3,4-Dihydroxy-2-butanone-4-phosphate synthase | D-Ribulose 5-phosphate -> 3,4-dihydroxy-2-butanone 4-phosphate + Formate + H+ | cytosol | 4.1.99.12 | RIB3 | -
RBFSa: Riboflavin synthase | 4-(1-D-Ribitylamino)-5-aminouracil + 3,4-dihydroxy-2-butanone 4-phosphate -> 6,7-Dimethyl-8-(1-D-ribityl)lumazine + 2 H2O + Phosphate | cytosol | 2.5.1.78, 2.5.1.9 | RIB4 | -
RBFSb: Riboflavin synthase | 2 6,7-Dimethyl-8-(1-D-ribityl)lumazine -> 4-(1-D-Ribitylamino)-5-aminouracil + Riboflavin | cytosol | 2.5.1.9 | RIB5 | -
RBFK: Riboflavin kinase | ATP + Riboflavin -> ADP + FMN + H+ | cytosol | 2.7.1.26 | FMN1 | -
FMNAT: FMN adenylyltransferase | ATP + FMN + H+ -> FAD + Diphosphate | cytosol | 2.7.7.2 | FAD1 | -
FMNRx: FMN reductase | FMN + H+ + NADH -> Reduced FMN + NAD+ | cytosol | 1.5.1.-, 1.5.1.36, 1.5.1.39 | LOT6 | -
FMNRx2: FMN reductase | FMN + H+ + NADPH -> Reduced FMN + NADP+ | cytosol | 1.5.1.-, 1.5.1.38, 1.5.1.39 | LOT6 | -
GTHOr: Glutathione oxidoreductase | Oxidized glutathione + H+ + NADPH -> 2 Reduced glutathione + NADP+ | cytosol | 1.8.1.7 | (GLR1 and GRX2) or (GLR1 and GRX1) or (GLR1 and GRX3) or (GLR1 and GRX4) | -
GTPCI: GTP cyclohydrolase I | GTP + H2O -> 2-Amino-4-hydroxy-6-(erythro-1,2,3-trihydroxypropyl)dihydropteridine triphosphate + Formate + H+ | cytosol | 3.5.4.16 | FOL2 | -
DNTPPA: Dihydroneopterin triphosphate pyrophosphatase | 2-Amino-4-hydroxy-6-(erythro-1,2,3-trihydroxypropyl)dihydropteridine triphosphate + H2O -> Dihydroneopterin monophosphate + H+ + Diphosphate | cytosol | 3.6.1.67 | - | -
DNMPPA: Dihydroneopterin monophosphate dephosphorylase | Dihydroneopterin monophosphate + H2O -> Dihydroneopterin + Phosphate | cytosol | 3.6.1, 3.6.1.- | GET3 | -
HETZK: Hydroxyethylthiazole kinase | 4-Methyl-5-(2-hydroxyethyl)-thiazole + ATP -> 4-Methyl-5-(2-phosphoethyl)-thiazole + ADP + H+ | cytosol | 2.7.1.50 | THI6 | -
TMPPP: Thiamine-phosphate diphosphorylase | 2-Methyl-4-amino-5-hydroxymethylpyrimidine diphosphate + 4-Methyl-5-(2-phosphoethyl)-thiazole + H+ -> Diphosphate + Thiamin monophosphate | cytosol | 2.5.1.3 | THI6 | -
TMPK: Thiamine-phosphate kinase | ATP + Thiamin monophosphate <-> ADP + Thiamine diphosphate | cytosol | 2.7.4.16 | - | -
HMPK1: Hydroxymethylpyrimidine kinase (ATP) | 4-Amino-5-hydroxymethyl-2-methylpyrimidine + ATP -> 4-Amino-2-methyl-5-phosphomethylpyrimidine + ADP + H+ | cytosol | 2.7.1.49 | THI20 or THI21 or THI22 | -
PMPK: Phosphomethylpyrimidine kinase | 4-Amino-2-methyl-5-phosphomethylpyrimidine + ATP -> 2-Methyl-4-amino-5-hydroxymethylpyrimidine diphosphate + ADP | cytosol | 2.7.4.7 | THI20 or THI21 | -
IPDDI: Isopentenyl-diphosphate D-isomerase | Isopentenyl diphosphate <-> Dimethylallyl diphosphate | cytosol | 5.3.3.2 | IDI1 | -
DMATT: Dimethylallyltranstransferase | Dimethylallyl diphosphate + Isopentenyl diphosphate -> Geranyl diphosphate + Diphosphate | cytosol | 2.5.1.1 | ERG20 | -
GRTT: Geranyltranstransferase | Geranyl diphosphate + Isopentenyl diphosphate -> Farnesyl diphosphate + Diphosphate | cytosol | 2.5.1.10 | ERG20 | -
MOHMT: 3-methyl-2-oxobutanoate hydroxymethyltransferase | 3-Methyl-2-oxobutanoate + H2O + 5,10-Methylenetetrahydrofolate -> 2-Dehydropantoate + 5,6,7,8-Tetrahydrofolate | cytosol | 2.1.2.11 | ECM31 | -
DPR: 2-dehydropantoate 2-reductase | 2-Dehydropantoate + H+ + NADPH -> NADP+ + (R)-Pantoate | cytosol | 1.1.1.169 | PAN5 | -
PANTS: Pantothenate synthase | Beta-Alanine + ATP + (R)-Pantoate -> AMP + H+ + (R)-Pantothenate + Diphosphate | cytosol | 6.3.2.1 | PAN6 | -
PNTK: Pantothenate kinase | ATP + (R)-Pantothenate -> D-4'-Phosphopantothenate + ADP + H+ | cytosol | 2.7.1.33 | CAB1 | -
PPNCL2: Phosphopantothenate-cysteine ligase | D-4'-Phosphopantothenate + CTP + L-Cysteine -> N-((R)-4-Phosphopantothenoyl)-L-cysteine + CMP + H+ + Diphosphate | cytosol | 6.3.2.5 | - | -
PPCDC: Phosphopantothenoylcysteine decarboxylase | N-((R)-4-Phosphopantothenoyl)-L-cysteine + H+ -> CO2 + Pantetheine 4'-phosphate | cytosol | 4.1.1.36 | - | -
PTPATi: Pantetheine-phosphate adenylyltransferase | ATP + H+ + Pantetheine 4'-phosphate -> Dephospho-CoA + Diphosphate | cytosol | 2.7.7.3 | - | -
DPCOAK: Dephospho-CoA kinase | ATP + Dephospho-CoA -> ADP + CoA + H+ | cytosol | 2.7.1.24 | - | -
NADK: NAD kinase | ATP + NAD+ -> ADP + H+ + NADP+ | cytosol | 2.7.1.23 | UTR1 or YEF1 or POS5 | -
NADN: NAD nucleosidase | H2O + NAD+ -> ADPribose + H+ + Nicotinamide | cytosol | 3.2.2.5, 3.2.2.6, 3.5.1.- | - | -
NNAM: Nicotinamidase | H2O + Nicotinamide <-> Nicotinate + Ammonium | cytosol | 3.5.1.19 | PNC1 | -
NADPPPS: NADP phosphatase | H2O + NADP+ -> NAD+ + Phosphate | cytosol | 3.1.3.-, 3.1.3.1, 3.1.3.2 | - | -
NADS1: NAD synthase (nh3) | ATP + Deamino-NAD+ + Ammonium -> AMP + H+ + NAD+ + Diphosphate | cytosol | 6.3.1.5, 6.3.5.1 | QNS1 | -
PMDPHT: Pyrimidine phosphatase | 5-Amino-6-(5'-phosphoribitylamino)uracil + H2O -> 4-(1-D-Ribitylamino)-5-aminouracil + Phosphate | cytosol | 3.1.3.-, 3.1.3.104 | - | -
PPBNGS: Porphobilinogen synthase | 2 5-Amino-4-oxopentanoate -> 2 H2O + H+ + Porphobilinogen | cytosol | 4.2.1.24 | HEM2 | -
HMBS: Hydroxymethylbilane synthase | H2O + 4 Porphobilinogen -> Hydroxymethylbilane + 4 Ammonium | cytosol | 2.5.1.61, 4.3.1.8 | HEM3 | -
UPP3S: Uroporphyrinogen-III synthase | Hydroxymethylbilane -> H2O + Uroporphyrinogen III | cytosol | 4.2.1.75 | HEM4 | -
UPP3MT: Uroporphyrinogen methyltransferase | 2 S-Adenosyl-L-methionine + Uroporphyrinogen III -> 2 S-Adenosyl-L-homocysteine + Dihydrosirohydrochlorin + H+ | cytosol | 2.1.1.107 | MET1 | -
UPPDC1: Uroporphyrinogen decarboxylase (uroporphyrinogen III) | 4 H+ + Uroporphyrinogen III -> 4 CO2 + Coproporphyrinogen III | cytosol | 4.1.1.37 | HEM12 | -
CPPPGO: Coproporphyrinogen oxidase (O2 required) | Coproporphyrinogen III + 2 H+ + O2 -> 2 CO2 + 2 H2O + Protoporphyrinogen IX | cytosol | 1.3.3.3 | HEM13 | -
PYDXK: Pyridoxal kinase | ATP + Pyridoxal -> ADP + H+ + Pyridoxal 5'-phosphate | cytosol | 2.7.1.35 | - | -
PDX5POi: Pyridoxine 5'-phosphate oxidase | O2 + Pyridoxine 5'-phosphate <-> Hydrogen peroxide + Pyridoxal 5'-phosphate | cytosol | 1.4.3.5 | PDX3 | -
PYDXNK: Pyridoxine kinase | ATP + Pyridoxine -> ADP + H+ + Pyridoxine 5'-phosphate | cytosol | 2.7.1.35 | - | -
QULNS: Quinolinate synthase | Dihydroxyacetone phosphate + Iminoaspartate -> 2 H2O + Phosphate + Quinolinate | cytosol | 2.5.1.72 | - | -
NNDPR: Nicotinate-nucleotide diphosphorylase (carboxylating) | 2 H+ + 5-Phospho-alpha-D-ribose 1-diphosphate + Quinolinate -> CO2 + Nicotinate D-ribonucleotide + Diphosphate | cytosol | 2.4.2.19 | BNA6 | -
RNMK: Ribosylnicotinamide kinase | ATP + N Ribosylnicotinamide -> ADP + H+ + NMN | cytosol | 2.7.1.22 | NRK1 | -
NMNAT: Nicotinamide-nucleotide adenylyltransferase | ATP + H+ + NMN -> NAD+ + Diphosphate | cytosol | 2.7.7.1, 2.7.7.18 | NMA2 | -
SHCHF: Sirohydrochlorin ferrochelatase | Fe2+ + Sirohydrochlorin -> 3 H+ + Siroheme C42H36FeN4O16 | cytosol | 4.99.1.4 | MET8 | -
HYPOE: Hypothetical enyme | H2O + Pyridoxamine 5'-phosphate -> Phosphate + Pyridoxamine | cytosol | 3.1.3.74 | - | -
PYDAMK: Pyridoxamine kinase | ATP + Pyridoxamine -> ADP + H+ + Pyridoxamine 5'-phosphate | cytosol | 2.7.1.35 | - | -
PYAM5PO: Pyridoxamine 5'-phosphate oxidase | H2O + O2 + Pyridoxamine 5'-phosphate -> Hydrogen peroxide + Ammonium + Pyridoxal 5'-phosphate | cytosol | 1.4.3.5 | PDX3 | -